Porphyrin and chlorophyll metabolism in Lacticaseibacillus rhamnosus
Subsystem of Lactobacillus rhamnosus strain 116 (Tjmoutinho/Lactobacillus), a genome-scale metabolic model of Lacticaseibacillus rhamnosus. It holds 14 reactions and 3 genes.
The model file names no subsystems; reactions are grouped by the subsystem or pathway that their identifiers have in BiGG, VMH, KEGG or MetaCyc, so a group may be only a fragment of its pathway.

1. L-Glutamate:tRNA(Glu) ligase (AMP-forming), EC 6.1.1.17, 6.1.1.24
   ATP + L-Glutamate + tRNA-Glu → PPi + AMP + H+ + L-Glutamyl-tRNA-Glu  (cytosol)
   Genes: 47715__SBML_DOTWSBML_DOT__peg_._2955

2. Coproporphyrinogen:oxygen oxidoreductase(decarboxylating), EC 1.3.3.3
   O2 + 2 H+ + CoproporphyrinogenIII ⇌ 2 H2O + 2 CO2 + ProtoporphyrinogenIX  (cytosol)
   Genes: 47715__SBML_DOTWSBML_DOT__peg_._954

3. protoheme ferro-lyase (protoporphyrin-forming), EC 4.99.1.1
   Protoporphyrin + Fe2+ ⇌ Heme + 2 H+  (cytosol)
   Genes: 47715__SBML_DOTWSBML_DOT__peg_._2493

4. Protoporphyrinogen-IX:oxygen oxidoreductase, EC 1.3.3.4
   6 H2O + 2 Protoporphyrin → 3 O2 + 2 ProtoporphyrinogenIX  (cytosol)

5. Uroporphyrinogen-III carboxy-lyase, EC 4.1.1.37
   4 CO2 + CoproporphyrinogenIII → 4 H+ + UroporphyrinogenIII  (cytosol)

6. S-Adenosyl-L-methionine:uroporphyrin-III C-methyltransferase, EC 2.1.1.107
   2 S-Adenosyl-L-methionine + UroporphyrinogenIII → 2 S-Adenosyl-homocysteine + H+ + Precorrin 2  (cytosol)

7. S-Adenosyl-L-methionine:uroporphyrin-III C-methyltransferase, EC 1.3.1.76
   NAD + Precorrin 2 → NADH + 2 H+ + Sirohydrochlorin  (cytosol)

8. S-Adenosyl-L-methionine:uroporphyrin-III C-methyltransferase, EC 4.99.1.4
   Sirohydrochlorin + Fe2+ → 2 H+ + Siroheme  (cytosol)

9. Nicotinate-nucleotide:dimethylbenzimidazole phospho-D-ribosyltransferase, EC 2.4.2.21
   Nicotinate ribonucleotide + Dimethylbenzimidazole → H+ + Niacin + alpha-Ribazole 5'-phosphate  (cytosol)

10. alpha-ribazole 5-phosphate phosphatase, EC 3.1.3.73
   H2O + alpha-Ribazole 5'-phosphate → Phosphate + alpha-Ribazole  (cytosol)

11. Adenosylcobalamin 5'-phosphate synthase, EC 2.7.8.26
   alpha-Ribazole + Adenosylcobinamide-GDP → H+ + GMP + Calomide  (cytosol)

12. ATP:cobinamide Cobeta-adenosyltransferase, EC 2.5.1.17
   ATP + H+ + Cobinamide → Triphosphate + Adenosyl cobinamide  (cytosol)

13. Adenosyl cobinamide kinase, EC 2.7.1.156
   ATP + Adenosyl cobinamide → ADP + H+ + Adenosyl cobinamide phosphate  (cytosol)

14. Adenosyl cobinamide phosphate guanyltransferase, EC 2.7.7.62
   GTP + Adenosyl cobinamide phosphate → PPi + H+ + Adenosylcobinamide-GDP  (cytosol)